Glycerophospholipid metabolism in Lactococcus garvieae IPLA 31405 (part 1 of 2)
Subsystem of AGORA2 Lactococcus garvieae IPLA 31405, a genome-scale metabolic model of Lactococcus garvieae IPLA 31405, version 2.01. It holds 165 reactions and 51 genes.
Reactions are grouped by the subsystem they have in other AGORA2 strains.

reaction | equation | compartment | EC | gene rule | PMID
AIHPDCOATA: 14-methyl-hexa-decanoyl-ACP[acyl-carrier-protein] transferase | 14-methyl-hexa-decanoyl-ACP + CoA ⇌ acyl carrier protein + fa12coa,Anteiso-C17:0 CoA Anteisoheptadecanoyl-CoA | cytoplasm | 2.3.1.180 | fabD or Y7C_RS08975 | -
2MBCOATA: 2-methylbutanoyl-CoA[acyl-carrier-protein] transferase | 2-methylbutanoyl-CoA(4-) + acyl carrier protein ⇌ 2-methylbutanoyl-ACP,2-methylbutyryl-ACP + CoA | cytoplasm | 2.3.1.180 | Y7C_RS08975 or fabD | -
AIPDCOATA: 12-methyl-tetra-decanoyl-ACP[acyl-carrier-protein] transferase | 12-methyl-tetra-decanoyl-ACP + CoA ⇌ acyl carrier protein + fa4coa,Anteiso-C15:0 CoA Anteisopentadecanoyl-CoA | cytoplasm | 2.3.1.180 | fabD or Y7C_RS08975 | -
IBCOATA: 2-methylpropionyl-CoA[acyl-carrier-protein] transferase | acyl carrier protein + isobutyryl-CoA(4-) ⇌ 2-methylpropionyl-ACP,isobutyryl-ACP + CoA | cytoplasm | 2.3.1.180 | Y7C_RS08975 or fabD | -
IHDCOATA: 14-methyl-pentadecanoyl-ACP[acyl-carrier-protein] transferase | 14-methyl-pentadecanoyl-ACP + CoA ⇌ acyl carrier protein + fa6coa,Iso-C16:0 CoA Isohexadecanoyl-CoA | cytoplasm | 2.3.1.180 | fabD or Y7C_RS08975 | -
IHPDCOATA: 15-methyl-hexa-decanoyl-ACP[acyl-carrier-protein] transferase | 15-methyl-hexa-decanoyl-ACP + CoA ⇌ acyl carrier protein + fa11coa, Iso-C17:0 CoA Isoheptadecanoyl-CoA | cytoplasm | 2.3.1.180 | fabD or Y7C_RS08975 | -
IPDCOATA: 13-methyl-tetra-decanoyl-ACP[acyl-carrier-protein] transferase | 13-methyl-tetra-decanoyl-ACP + CoA ⇌ acyl carrier protein + fa3coa,Iso-C15:0 CoA Isopentadecanoyl-CoA | cytoplasm | 2.3.1.180 | Y7C_RS08975 or fabD | -
ITDCOATA: 12-methyl-tridecanoyl-ACP[acyl-carrier-protein] transferase | 12-methyl-tridecanoyl-ACP + CoA ⇌ acyl carrier protein + fa1coa,Iso-C14:0 CoA Isotetradecanoyl-CoA | cytoplasm | 2.3.1.180 | Y7C_RS08975 or fabD | -
IVCOATA: 3-methylbutanoyl-CoA[acyl-carrier-protein] transferase | acyl carrier protein + Isovaleryl-CoA ⇌ 3-methylbutanoyl-ACP,isovaleryl-ACP + CoA | cytoplasm | 2.3.1.180 | Y7C_RS08975 or fabD | -
MACPMT: Malonyl CoAacyl carrier protein S malonyltransferase | acyl carrier protein + Malonyl-CoA → CoA + Malonyl-[acyl-carrier protein] | cytoplasm | - | fabD or Y7C_RS08975 | -
PMTCOATA: hexadecanoyl-ACP[acyl-carrier-protein] transferase | CoA + Palmitoyl-ACP (n-C16:0ACP) ⇌ acyl carrier protein + Palmitoyl-CoA (n-C16:0CoA) | cytoplasm | 2.3.1.180 | Y7C_RS08975 or fabD | -
STCOATA: stearyl-ACP[acyl-carrier-protein] transferase | CoA + Octadecanoyl-ACP (n-C18:0ACP) ⇌ acyl carrier protein + Stearoyl-CoA (n-C18:0CoA) | cytoplasm | 2.3.1.180 | Y7C_RS08975 or fabD | -
TDCOATA: tetradecanoyl-ACP[acyl-carrier-protein] transferase | CoA + Myristoyl-ACP (n-C14:0ACP) ⇌ acyl carrier protein + Tetradecanoyl-CoA (n-C14:0CoA) | cytoplasm | 2.3.1.180 | Y7C_RS08975 or fabD | -
ACOAAGPAT140: myristoyl-1-acylglycerol-3-phosphate O-acyltransferase | 1-tetradecanoyl-sn-glycerol 3-phosphate + Tetradecanoyl-CoA (n-C14:0CoA) → CoA + 1,2-ditetradecanoyl-sn-glycerol 3-phosphate | cytoplasm | 2.3.1.51 | Y7C_RS02530 or WP_003133617.1 | -
DASYN140: CDP-diacylglycerol synthetase (n-C14:0) | CTP + H+ + 1,2-ditetradecanoyl-sn-glycerol 3-phosphate → CDP-1,2-ditetradecanoylglycerol + Diphosphate | cytoplasm | 2.7.7.41 | Y7C_RS02050 or I6G86_RS02690 | -
PGSA140: Phosphatidylglycerol synthase (n-C14:0) | CDP-1,2-ditetradecanoylglycerol + Glycerol 3-phosphate → CMP + H+ + Phosphatidylglycerophosphate (ditetradecanoyl, n-C14:0) | cytoplasm | 2.7.8.5 | Y7C_RS01510 or pgsA | -
ACOAAGPAT180: stearoyl-1-acylglycerol-3-phosphate O-acyltransferase | 1-octadecanoyl-sn-glycerol 3-phosphate + Stearoyl-CoA (n-C18:0CoA) → CoA + 1,2-dioctadecanoyl-sn-glycerol 3-phosphate | cytoplasm | 2.3.1.51 | WP_003133617.1 or Y7C_RS02530 | -
DASYN180: CDP-diacylglycerol synthetase (n-C18:0) | CTP + H+ + 1,2-dioctadecanoyl-sn-glycerol 3-phosphate → CDP-1,2-dioctadecanoylglycerol + Diphosphate | cytoplasm | 2.7.7.41 | I6G86_RS02690 or Y7C_RS02050 | -
PGSA180: Phosphatidylglycerol synthase (n-C18:0) | CDP-1,2-dioctadecanoylglycerol + Glycerol 3-phosphate → CMP + H+ + Phosphatidylglycerophosphate (dioctadecanoyl, n-C18:0) | cytoplasm | 2.7.8.5 | Y7C_RS01510 or pgsA | -
PGPP180: phosphatidylglycerol phosphate phosphatase (n-C18:0) | H2O + Phosphatidylglycerophosphate (dioctadecanoyl, n-C18:0) → Phosphatidylglycerol (dioctadecanoyl, n-C18:0) + phosphate | cytoplasm | 3.1.3.27 | - | -
CLPNS180: stearoyl-cardiolipin synthase | 2 Phosphatidylglycerol (dioctadecanoyl, n-C18:0) ⇌ cardiolipin (tetraoctadecanoyl, n-C18:0) + Glycerol | cytoplasm | 2.7.8.- | Y7C_RS02130 or Y7C_RS07810 | -
CLPNS140: myristoyl-cardiolipin synthase | 2 Phosphatidylglycerol (ditetradecanoyl, n-C14:0) ⇌ cardiolipin (tetratetradecanoyl, n-C14:0) + Glycerol | cytoplasm | 2.7.8.- | Y7C_RS07810 or Y7C_RS02130 | -
CLPNS160: palmitoyl-cardiolipin synthase | 2 Phosphatidylglycerol (dihexadecanoyl, n-C16:0) ⇌ cardiolipin (tetrahexadecanoyl, n-C16:0) + Glycerol | cytoplasm | 2.7.8.- | Y7C_RS07810 or Y7C_RS02130 | -
CLPNSAI15: anteisopentadecanoyl-cardiolipin synthase | 2 Phosphatidylglycerol (12-methyl-tetradecanoyl, anteiso-C15) ⇌ cardiolipin (12-methyl-tetradecanoyl, anteiso-C15) + Glycerol | cytoplasm | 2.7.8.- | Y7C_RS07810 or Y7C_RS02130 | -
CLPNSAI17: anteisoheptadecanoyl-cardiolipin synthase | 2 Phosphatidylglycerol (14-methyl-hexadecanoyl, anteiso-C17) ⇌ cardiolipin (14-methyl-hexadecanoyl, anteiso-C17) + Glycerol | cytoplasm | 2.7.8.- | Y7C_RS02130 or Y7C_RS07810 | -
CLPNSI14: isotetradecanoyl-cardiolipin synthase | 2 Phosphatidylglycerol (12-methyltridecanoyl, iso-C14) ⇌ cardiolipin (12-methyl-tridecanoyl, iso-C14) + Glycerol | cytoplasm | 2.7.8.- | Y7C_RS07810 or Y7C_RS02130 | -
CLPNSI15: isopentadecanoyl-cardiolipin synthase | 2 Phosphatidylglycerol (13-methyltetradecanoyl, iso-C15) ⇌ cardiolipin (13-methyl-tetradecanoyl, iso-C15) + Glycerol | cytoplasm | 2.7.8.- | Y7C_RS02130 or Y7C_RS07810 | -
CLPNSI16: isohexadecanoyl-cardiolipin synthase | 2 Phosphatidylglycerol (14-methylpentadecanoyl, iso-C16) ⇌ cardiolipin (14-methyl-pentadecanoyl, iso-C16) + Glycerol | cytoplasm | 2.7.8.- | Y7C_RS02130 or Y7C_RS07810 | -
CLPNSI17: isoheptadecanoyl-cardiolipin synthase | 2 Phosphatidylglycerol (15-methyl-hexadecanoyl, iso-C17) ⇌ cardiolipin (15-methyl-hexadecanoyl, iso-C17) + Glycerol | cytoplasm | 2.7.8.- | Y7C_RS02130 or Y7C_RS07810 | -
GLYK: Glycerol Kinase | ATP + Glycerol → ADP + Glycerol 3-phosphate + H+ | cytoplasm | 2.7.1.30 | Y7C_RS05130 or WP_004257913.1 or WP_004256320.1 or Y7C_RS07620 | -
G3PAT120: glycerol-3-phosphate acyltransferase (C12:0) | Dodecanoyl-ACP (n-C12:0ACP) + Glycerol 3-phosphate → 1-acyl-sn-glycerol 3-phosphate(2-) + acyl carrier protein | cytoplasm | 2.3.1.15 | plsY or (Y7C_RS02420 and Y7C_RS08160) | -
AGPAT120: 1-tetradecanoyl-sn-glycerol 3-phosphate O-acyltransferase (n-C12:0) | 1-acyl-sn-glycerol 3-phosphate(2-) + Dodecanoyl-ACP (n-C12:0ACP) → acyl carrier protein + 1,2-didodecanoyl-sn-glycerol 3-phosphate | cytoplasm | 2.3.1.51 | Y7C_RS02530 or WP_003133617.1 | -
DASYN120: CDP-diacylglycerol synthetase (n-C12:0) | CTP + H+ + 1,2-didodecanoyl-sn-glycerol 3-phosphate → CDP-1,2-didodecanoylglycerol + Diphosphate | cytoplasm | 2.7.7.41 | Y7C_RS02050 or I6G86_RS02690 | -
PGSA120: Phosphatidylglycerol synthase (n-C12:0) | CDP-1,2-didodecanoylglycerol + Glycerol 3-phosphate → CMP + H+ + Phosphatidylglycerophosphate (didodecanoyl, n-C12:0) | cytoplasm | 2.7.8.5 | Y7C_RS01510 or pgsA | -
LPLIPAL1A120: Lysophospholipase L1 (2-acylglycerophosphotidate, n-C12:0) | 1-acyl-sn-glycerol 3-phosphate(2-) + H2O → laurate + Glycerol 3-phosphate + H+ | cytoplasm | 3.1.1.5 | Y7C_RS03265 | -
G3PAT140: glycerol-3-phosphate acyltransferase (C14:0) | Glycerol 3-phosphate + Myristoyl-ACP (n-C14:0ACP) → 1-tetradecanoyl-sn-glycerol 3-phosphate + acyl carrier protein | cytoplasm | 2.3.1.15 | plsY or (Y7C_RS02420 and Y7C_RS08160) | -
AGPAT140: 1-tetradecanoyl-sn-glycerol 3-phosphate O-acyltransferase (n-C14:0) | 1-tetradecanoyl-sn-glycerol 3-phosphate + Myristoyl-ACP (n-C14:0ACP) → acyl carrier protein + 1,2-ditetradecanoyl-sn-glycerol 3-phosphate | cytoplasm | 2.3.1.51 | WP_003133617.1 or Y7C_RS02530 | -
LPLIPAL1A140: Lysophospholipase L1 (2-acylglycerophosphotidate, n-C14:0) | 1-tetradecanoyl-sn-glycerol 3-phosphate + H2O → Glycerol 3-phosphate + H+ + tetradecanoate (n-C14:0) | cytoplasm | 3.1.1.5 | Y7C_RS03265 | -
G3PAT141: glycerol-3-phosphate acyltransferase (C14:1) | Glycerol 3-phosphate + cis-tetradec-7-enoyl-[acyl-carrier protein] (n-C14:1) → 1-tetradec-7-enoyl-sn-glycerol 3-phosphate + acyl carrier protein | cytoplasm | 2.3.1.15 | plsY or (Y7C_RS02420 and Y7C_RS08160) | -
AGPAT141: 1-tetradec-7-enoyl-sn-glycerol 3-phosphate O-acyltransferase (n-C14:1) | 1-tetradec-7-enoyl-sn-glycerol 3-phosphate + cis-tetradec-7-enoyl-[acyl-carrier protein] (n-C14:1) → acyl carrier protein + 1,2-ditetradec-7-enoyl-sn-glycerol 3-phosphate | cytoplasm | 2.3.1.51 | WP_003133617.1 or Y7C_RS02530 | -
DASYN141: CDP-diacylglycerol synthetase (n-C14:1) | CTP + H+ + 1,2-ditetradec-7-enoyl-sn-glycerol 3-phosphate → CDP-1,2-ditetradec-7-enoylglycerol + Diphosphate | cytoplasm | 2.7.7.41 | Y7C_RS02050 or I6G86_RS02690 | -
PGSA141: Phosphatidylglycerol synthase (n-C14:1) | CDP-1,2-ditetradec-7-enoylglycerol + Glycerol 3-phosphate → CMP + H+ + Phosphatidylglycerophosphate (ditetradec-7-enoyl, n-C14:1) | cytoplasm | 2.7.8.5 | pgsA or Y7C_RS01510 | -
LPLIPAL1A141: Lysophospholipase L1 (2-acylglycerophosphotidate, n-C14:1) | 1-tetradec-7-enoyl-sn-glycerol 3-phosphate + H2O → Glycerol 3-phosphate + H+ + tetradecenoate (n-C14:1) | cytoplasm | 3.1.1.5 | Y7C_RS03265 | -
G3PAT160: glycerol-3-phosphate acyltransferase (C16:0) | Glycerol 3-phosphate + Palmitoyl-ACP (n-C16:0ACP) → 1-hexadecanoyl-sn-glycerol 3-phosphate + acyl carrier protein | cytoplasm | 2.3.1.15 | plsY or (Y7C_RS02420 and Y7C_RS08160) | -
ACOAAGPAT160: palmitoyl-1-acylglycerol-3-phosphate O-acyltransferase | 1-hexadecanoyl-sn-glycerol 3-phosphate + Palmitoyl-CoA (n-C16:0CoA) → CoA + 1,2-dihexadecanoyl-sn-glycerol 3-phosphate | cytoplasm | 2.3.1.51 | Y7C_RS02530 or WP_003133617.1 | -
DASYN160: CDP-diacylglycerol synthetase (n-C16:0) | CTP + H+ + 1,2-dihexadecanoyl-sn-glycerol 3-phosphate → CDP-1,2-dihexadecanoylglycerol + Diphosphate | cytoplasm | 2.7.7.41 | I6G86_RS02690 or Y7C_RS02050 | -
PGSA160: Phosphatidylglycerol synthase (n-C16:0) | CDP-1,2-dihexadecanoylglycerol + Glycerol 3-phosphate → CMP + H+ + Phosphatidylglycerophosphate (dihexadecanoyl, n-C16:0) | cytoplasm | 2.7.8.5 | Y7C_RS01510 or pgsA | -
AGPAT160: 1-hexadecanoyl-sn-glycerol 3-phosphate O-acyltransferase (n-C16:0) | 1-hexadecanoyl-sn-glycerol 3-phosphate + Palmitoyl-ACP (n-C16:0ACP) → acyl carrier protein + 1,2-dihexadecanoyl-sn-glycerol 3-phosphate | cytoplasm | 2.3.1.51 | WP_003133617.1 or Y7C_RS02530 | -
LPLIPAL1A160: Lysophospholipase L1 (2-acylglycerophosphotidate, n-C16:0) | 1-hexadecanoyl-sn-glycerol 3-phosphate + H2O → Glycerol 3-phosphate + H+ + Hexadecanoate (n-C16:0) | cytoplasm | 3.1.1.5 | Y7C_RS03265 | -
G3PAT161: glycerol-3-phosphate acyltransferase (C16:1) | Glycerol 3-phosphate + cis-hexadec-9-enoyl-[acyl-carrier protein] (n-C16:1) → 1-hexadec-9-enoyl-sn-glycerol 3-phosphate + acyl carrier protein | cytoplasm | 2.3.1.15 | plsY or (Y7C_RS08160 and Y7C_RS02420) | -
AGPAT161: 1-hexadec-7-enoyl-sn-glycerol 3-phosphate O-acyltransferase (n-C16:1) | 1-hexadec-9-enoyl-sn-glycerol 3-phosphate + cis-hexadec-9-enoyl-[acyl-carrier protein] (n-C16:1) → acyl carrier protein + 1,2-dihexadec-9-enoyl-sn-glycerol 3-phosphate | cytoplasm | 2.3.1.51 | WP_003133617.1 or Y7C_RS02530 | -
DASYN161: CDP-diacylglycerol synthetase (n-C16:1) | CTP + H+ + 1,2-dihexadec-9-enoyl-sn-glycerol 3-phosphate → CDP-1,2-dihexadec-9-enoylglycerol + Diphosphate | cytoplasm | 2.7.7.41 | I6G86_RS02690 or Y7C_RS02050 | -
PGSA161: Phosphatidylglycerol synthase (n-C16:1) | CDP-1,2-dihexadec-9-enoylglycerol + Glycerol 3-phosphate → CMP + H+ + Phosphatidylglycerophosphate (dihexadec-9-enoyl, n-C16:1) | cytoplasm | 2.7.8.5 | pgsA or Y7C_RS01510 | -
LPLIPAL1A161: Lysophospholipase L1 (2-acylglycerophosphotidate, n-C16:1) | 1-hexadec-9-enoyl-sn-glycerol 3-phosphate + H2O → Glycerol 3-phosphate + H+ + Hexadecenoate (n-C16:1) | cytoplasm | 3.1.1.5 | Y7C_RS03265 | -
G3PAT180: glycerol-3-phosphate acyltransferase (C18:0) | Glycerol 3-phosphate + Octadecanoyl-ACP (n-C18:0ACP) → 1-octadecanoyl-sn-glycerol 3-phosphate + acyl carrier protein | cytoplasm | 2.3.1.15 | plsY or (Y7C_RS02420 and Y7C_RS08160) | -
AGPAT180: 1-octadecanoyl-sn-glycerol 3-phosphate O-acyltransferase (n-C18:0) | 1-octadecanoyl-sn-glycerol 3-phosphate + Octadecanoyl-ACP (n-C18:0ACP) → acyl carrier protein + 1,2-dioctadecanoyl-sn-glycerol 3-phosphate | cytoplasm | 2.3.1.51 | WP_003133617.1 or Y7C_RS02530 | -
LPLIPAL1A180: Lysophospholipase L1 (2-acylglycerophosphotidate, n-C18:0) | 1-octadecanoyl-sn-glycerol 3-phosphate + H2O → Glycerol 3-phosphate + H+ + octadecanoate (n-C18:0) | cytoplasm | 3.1.1.5 | Y7C_RS03265 | -
G3PAT181: glycerol-3-phosphate acyltransferase (C18:1) | Glycerol 3-phosphate + cis-octadec-11-enoyl-[acyl-carrier protein] (n-C18:1) → 1-octadec-11-enoyl-sn-glycerol 3-phosphate + acyl carrier protein | cytoplasm | 2.3.1.15 | plsY or (Y7C_RS02420 and Y7C_RS08160) | -
AGPAT181: 1-octadec-7-enoyl-sn-glycerol 3-phosphate O-acyltransferase (n-C18:1) | 1-octadec-11-enoyl-sn-glycerol 3-phosphate + cis-octadec-11-enoyl-[acyl-carrier protein] (n-C18:1) → acyl carrier protein + 1,2-dioctadec-11-enoyl-sn-glycerol 3-phosphate | cytoplasm | 2.3.1.51 | WP_003133617.1 or Y7C_RS02530 | -
DASYN181: CDP-diacylglycerol synthetase (n-C18:1) | CTP + H+ + 1,2-dioctadec-11-enoyl-sn-glycerol 3-phosphate → CDP-1,2-dioctadec-11-enoylglycerol + Diphosphate | cytoplasm | 2.7.7.41 | Y7C_RS02050 or I6G86_RS02690 | -
PGSA181: Phosphatidylglycerol synthase (n-C18:1) | CDP-1,2-dioctadec-11-enoylglycerol + Glycerol 3-phosphate → CMP + H+ + Phosphatidylglycerophosphate (dioctadec-11-enoyl, n-C18:1) | cytoplasm | 2.7.8.5 | Y7C_RS01510 or pgsA | -
LPLIPAL1A181: Lysophospholipase L1 (2-acylglycerophosphotidate, n-C18:1) | 1-octadec-11-enoyl-sn-glycerol 3-phosphate + H2O → Glycerol 3-phosphate + H+ + octadecenoate (n-C18:1) | cytoplasm | 3.1.1.5 | Y7C_RS03265 | -
G3PATAI15: anteisopentadecanoyl-glycerol-3-phosphate O-acyltransferase | fa4coa,Anteiso-C15:0 CoA Anteisopentadecanoyl-CoA + Glycerol 3-phosphate + H+ → 1-anteisopentadecanoyl-sn-glycerol 3-phosphate (12-methyl-tetradecanoyl, anteiso-C15) + CoA | cytoplasm | 2.3.1.15 | plsY or (Y7C_RS02420 and Y7C_RS08160) | -
ACOAAGPATAI15: anteisopentadecanoyl-1-acylglycerol-3-phosphate O-acyltransferase | 1-anteisopentadecanoyl-sn-glycerol 3-phosphate (12-methyl-tetradecanoyl, anteiso-C15) + fa4coa,Anteiso-C15:0 CoA Anteisopentadecanoyl-CoA → CoA + H+ + 1,2-dianteisopentadecanoyl-sn-glycerol 3-phosphate (12-methyl-tetradecanoyl, anteiso-C15) | cytoplasm | 2.3.1.51 | Y7C_RS02530 or WP_003133617.1 | -
DASYNAI15: anteisopentadecanoyl-phosphatidate cytidylyltransferase | CTP + H+ + 1,2-dianteisopentadecanoyl-sn-glycerol 3-phosphate (12-methyl-tetradecanoyl, anteiso-C15) → CDP-1,2-dianteisopentadecanoylglycerol (12-methyl-tetradecanoyl, anteiso-C15) + Diphosphate | cytoplasm | 2.7.7.41 | Y7C_RS02050 or I6G86_RS02690 | -
PGSAAI15: anteisopentadecanoyl-CDPdiacylglycerolsn-glycerol-3-phosphate 3-phosphatidyltransferase | CDP-1,2-dianteisopentadecanoylglycerol (12-methyl-tetradecanoyl, anteiso-C15) + Glycerol 3-phosphate → CMP + H+ + Phosphatidylglycerophosphate (12-methyl-tetradecanoyl, anteiso-C15) | cytoplasm | 2.7.8.5 | pgsA or Y7C_RS01510 | -
G3PATAI17: anteisoheptadecanoyl-glycerol-3-phosphate O-acyltransferase | fa12coa,Anteiso-C17:0 CoA Anteisoheptadecanoyl-CoA + Glycerol 3-phosphate → 1-anteisoheptadecanoyl-sn-glycerol 3-phosphate (14-methyl-hexadecanoyl, anteiso-C17) + CoA | cytoplasm | 2.3.1.15 | plsY or (Y7C_RS02420 and Y7C_RS08160) | -
ACOAAGPATAI17: anteisoheptadecanoyl-1-acylglycerol-3-phosphate O-acyltransferase | 1-anteisoheptadecanoyl-sn-glycerol 3-phosphate (14-methyl-hexadecanoyl, anteiso-C17) + fa12coa,Anteiso-C17:0 CoA Anteisoheptadecanoyl-CoA → CoA + 1,2-dianteisoheptadecanoyl-sn-glycerol 3-phosphate (14-methyl-hexadecanoyl, anteiso-C17) | cytoplasm | 2.3.1.51 | WP_003133617.1 or Y7C_RS02530 | -
DASYNAI17: anteisoheptadecanoyl-phosphatidate cytidylyltransferase | CTP + H+ + 1,2-dianteisoheptadecanoyl-sn-glycerol 3-phosphate (14-methyl-hexadecanoyl, anteiso-C17) → CDP-1,2-dianteisoheptadecanoylglycerol (14-methyl-hexadecanoyl, anteiso-C17) + Diphosphate | cytoplasm | 2.7.7.41 | Y7C_RS02050 or I6G86_RS02690 | -
PGSAAI17: anteisoheptadecanoyl-CDPdiacylglycerolsn-glycerol-3-phosphate 3-phosphatidyltransferase | CDP-1,2-dianteisoheptadecanoylglycerol (14-methyl-hexadecanoyl, anteiso-C17) + Glycerol 3-phosphate → CMP + H+ + Phosphatidylglycerophosphate (14-methyl-hexadecanoyl, anteiso-C17) | cytoplasm | 2.7.8.5 | Y7C_RS01510 or pgsA | -
PGPPAI17: anteisoheptadecanoyl-Phosphatidylglycerophosphate phosphohydrolase | H2O + Phosphatidylglycerophosphate (14-methyl-hexadecanoyl, anteiso-C17) → Phosphatidylglycerol (14-methyl-hexadecanoyl, anteiso-C17) + phosphate | cytoplasm | 3.1.3.27 | - | -
PSSAAI17: anteisoheptadecanoyl-CDPdiacylglycerol-serine O-phosphatidyltransferase | CDP-1,2-dianteisoheptadecanoylglycerol (14-methyl-hexadecanoyl, anteiso-C17) + L-serine → CMP + H+ + Phosphatidylserine (14-methyl-hexadecanoyl, anteiso-C17) | cytoplasm | 2.7.8.8 | - | -
PSDAI17: anteisoheptadecanoyl-phosphatidylserine decarboxylase | H+ + Phosphatidylserine (14-methyl-hexadecanoyl, anteiso-C17) → CO2 + Phosphatidylethanolamine (14-methyl-hexadecanoyl, anteiso-C17) | cytoplasm | 4.1.1.65 | - | -
G3PATI14: isotetradecanoyl-glycerol-3-phosphate O-acyltransferase | Glycerol 3-phosphate + H+ + fa1coa,Iso-C14:0 CoA Isotetradecanoyl-CoA → 1-isotetradecanoyl-sn-glycerol 3-phosphate (12-methyl-tridecanoyl, iso-C14) + CoA | cytoplasm | 2.3.1.15 | plsY or (Y7C_RS02420 and Y7C_RS08160) | -
ACOAAGPATI14: isotetradecanoyl-1-acylglycerol-3-phosphate O-acyltransferase | 1-isotetradecanoyl-sn-glycerol 3-phosphate (12-methyl-tridecanoyl, iso-C14) + fa1coa,Iso-C14:0 CoA Isotetradecanoyl-CoA → CoA + H+ + 1,2-diisotetradecanoyl-sn-glycerol 3-phosphate (12-methyl-tridecanoyl, iso-C14) | cytoplasm | 2.3.1.51 | WP_003133617.1 or Y7C_RS02530 | -
DASYNI14: isotetradecanoyl-phosphatidate cytidylyltransferase | CTP + H+ + 1,2-diisotetradecanoyl-sn-glycerol 3-phosphate (12-methyl-tridecanoyl, iso-C14) → CDP-1,2-diisotetradecanoylglycerol (12-methyl-tridecanoyl, iso-C14) + Diphosphate | cytoplasm | 2.7.7.41 | Y7C_RS02050 or I6G86_RS02690 | -
PGSAI14: isotetradecanoyl-CDPdiacylglycerolsn-glycerol-3-phosphate 3-phosphatidyltransferase | CDP-1,2-diisotetradecanoylglycerol (12-methyl-tridecanoyl, iso-C14) + Glycerol 3-phosphate → CMP + H+ + Phosphatidylglycerophosphate (12-methyltridecanoyl, iso-C14) | cytoplasm | 2.7.8.5 | pgsA or Y7C_RS01510 | -
G3PATI15: isopentadecanoyl-glycerol-3-phosphate O-acyltransferase | Glycerol 3-phosphate + H+ + fa3coa,Iso-C15:0 CoA Isopentadecanoyl-CoA → 1-isopentadecanoyl-sn-glycerol 3-phosphate (13-methyl-tetradecanoyl, iso-C15) + CoA | cytoplasm | 2.3.1.15 | plsY or (Y7C_RS08160 and Y7C_RS02420) | -
ACOAAGPATI15: isopentadecanoyl-1-acylglycerol-3-phosphate O-acyltransferase | 1-isopentadecanoyl-sn-glycerol 3-phosphate (13-methyl-tetradecanoyl, iso-C15) + fa3coa,Iso-C15:0 CoA Isopentadecanoyl-CoA → CoA + H+ + 1,2-diisopentadecanoyl-sn-glycerol 3-phosphate (13-methyl-tetradecanoyl, iso-C15) | cytoplasm | 2.3.1.51 | Y7C_RS02530 or WP_003133617.1 | -
DASYNI15: isopentadecanoyl-phosphatidate cytidylyltransferase | CTP + H+ + 1,2-diisopentadecanoyl-sn-glycerol 3-phosphate (13-methyl-tetradecanoyl, iso-C15) → CDP-1,2-diisopentadecanoylglycerol (13-methyl-tetradecanoyl, iso-C15) + Diphosphate | cytoplasm | 2.7.7.41 | I6G86_RS02690 or Y7C_RS02050 | -